One subsystem of AGORA2 Staphylococcus aureus M0994, a genome-scale metabolic model of Staphylococcus aureus M0994, version 2.01: 161 reactions and 23 genes (part 1 of 2).

- 14-methyl-hexa-decanoyl-ACP + CoA <=> acyl carrier protein + fa12coa,Anteiso-C17:0 CoA Anteisoheptadecanoyl-CoA in the cytosol. 14-methyl-hexa-decanoyl-ACP[acyl-carrier-protein] transferase (EC 2.3.1.180), encoded by WUQ_RS07520. MetaNetX MNXR53361.
- 2-methylbutanoyl-CoA(4-) + acyl carrier protein <=> 2-methylbutanoyl-ACP,2-methylbutyryl-ACP + CoA in the cytosol. 2-methylbutanoyl-CoA[acyl-carrier-protein] transferase (EC 2.3.1.180), encoded by WUQ_RS07520. MetaNetX MNXR53357.
- 12-methyl-tetra-decanoyl-ACP + CoA <=> acyl carrier protein + fa4coa,Anteiso-C15:0 CoA Anteisopentadecanoyl-CoA in the cytosol. 12-methyl-tetra-decanoyl-ACP[acyl-carrier-protein] transferase (EC 2.3.1.180), encoded by WUQ_RS07520. MetaNetX MNXR53360.
- acyl carrier protein + isobutyryl-CoA(4-) <=> 2-methylpropionyl-ACP,isobutyryl-ACP + CoA in the cytosol. 2-methylpropionyl-CoA[acyl-carrier-protein] transferase (EC 2.3.1.180), encoded by WUQ_RS07520. MetaNetX MNXR53359.
- 14-methyl-pentadecanoyl-ACP + CoA <=> acyl carrier protein + fa6coa,Iso-C16:0 CoA Isohexadecanoyl-CoA in the cytosol. 14-methyl-pentadecanoyl-ACP[acyl-carrier-protein] transferase (EC 2.3.1.180), encoded by WUQ_RS07520. MetaNetX MNXR53365.
- 15-methyl-hexa-decanoyl-ACP + CoA <=> acyl carrier protein + fa11coa, Iso-C17:0 CoA Isoheptadecanoyl-CoA in the cytosol. 15-methyl-hexa-decanoyl-ACP[acyl-carrier-protein] transferase (EC 2.3.1.180), encoded by WUQ_RS07520. MetaNetX MNXR53363.
- 13-methyl-tetra-decanoyl-ACP + CoA <=> acyl carrier protein + fa3coa,Iso-C15:0 CoA Isopentadecanoyl-CoA in the cytosol. 13-methyl-tetra-decanoyl-ACP[acyl-carrier-protein] transferase (EC 2.3.1.180), encoded by WUQ_RS07520. MetaNetX MNXR53362.
- 12-methyl-tridecanoyl-ACP + CoA <=> acyl carrier protein + fa1coa,Iso-C14:0 CoA Isotetradecanoyl-CoA in the cytosol. 12-methyl-tridecanoyl-ACP[acyl-carrier-protein] transferase (EC 2.3.1.180), encoded by WUQ_RS07520. MetaNetX MNXR53364.
- acyl carrier protein + Isovaleryl-CoA <=> 3-methylbutanoyl-ACP,isovaleryl-ACP + CoA in the cytosol. 3-methylbutanoyl-CoA[acyl-carrier-protein] transferase (EC 2.3.1.180), encoded by WUQ_RS07520. MetaNetX MNXR53358.
- CoA + Palmitoyl-ACP (n-C16:0ACP) <=> acyl carrier protein + Palmitoyl-CoA (n-C16:0CoA) in the cytosol. hexadecanoyl-ACP[acyl-carrier-protein] transferase (EC 2.3.1.180), encoded by WUQ_RS07520. MetaNetX MNXR78083.
- CoA + Octadecanoyl-ACP (n-C18:0ACP) <=> acyl carrier protein + Stearoyl-CoA (n-C18:0CoA) in the cytosol. stearyl-ACP[acyl-carrier-protein] transferase (EC 2.3.1.180), encoded by WUQ_RS07520. MetaNetX MNXR53368.
- CoA + Myristoyl-ACP (n-C14:0ACP) <=> acyl carrier protein + Tetradecanoyl-CoA (n-C14:0CoA) in the cytosol. tetradecanoyl-ACP[acyl-carrier-protein] transferase (EC 2.3.1.180), encoded by WUQ_RS07520. MetaNetX MNXR53366.
- 1-tetradecanoyl-sn-glycerol 3-phosphate + Tetradecanoyl-CoA (n-C14:0CoA) => CoA + 1,2-ditetradecanoyl-sn-glycerol 3-phosphate in the cytosol. myristoyl-1-acylglycerol-3-phosphate O-acyltransferase (EC 2.3.1.51), encoded by WUQ_RS10300. MetaNetX MNXR94333.
- CTP + H+ + 1,2-ditetradecanoyl-sn-glycerol 3-phosphate => CDP-1,2-ditetradecanoylglycerol + Diphosphate in the cytosol. CDP-diacylglycerol synthetase (n-C14:0) (EC 2.7.7.41), encoded by WUQ_RS07680. MetaNetX MNXR82152.
- CDP-1,2-ditetradecanoylglycerol + Glycerol 3-phosphate => CMP + H+ + Phosphatidylglycerophosphate (ditetradecanoyl, n-C14:0) in the cytosol. Phosphatidylglycerol synthase (n-C14:0) (EC 2.7.8.5), encoded by WUQ_RS07790. MetaNetX MNXR69693.
- 1-octadecanoyl-sn-glycerol 3-phosphate + Stearoyl-CoA (n-C18:0CoA) => CoA + 1,2-dioctadecanoyl-sn-glycerol 3-phosphate in the cytosol. stearoyl-1-acylglycerol-3-phosphate O-acyltransferase (EC 2.3.1.51), encoded by WUQ_RS10300. MetaNetX MNXR94334.
- CTP + H+ + 1,2-dioctadecanoyl-sn-glycerol 3-phosphate => CDP-1,2-dioctadecanoylglycerol + Diphosphate in the cytosol. CDP-diacylglycerol synthetase (n-C18:0) (EC 2.7.7.41), encoded by WUQ_RS07680. MetaNetX MNXR82154.
- CDP-1,2-dioctadecanoylglycerol + Glycerol 3-phosphate => CMP + H+ + Phosphatidylglycerophosphate (dioctadecanoyl, n-C18:0) in the cytosol. Phosphatidylglycerol synthase (n-C18:0) (EC 2.7.8.5), encoded by WUQ_RS07790. MetaNetX MNXR69698.
- H2O + Phosphatidylglycerophosphate (dioctadecanoyl, n-C18:0) => Phosphatidylglycerol (dioctadecanoyl, n-C18:0) + phosphate in the cytosol. phosphatidylglycerol phosphate phosphatase (n-C18:0) (EC 3.1.3.27), no gene assigned. MetaNetX MNXR69686.
- 2 Phosphatidylglycerol (dioctadecanoyl, n-C18:0) <=> cardiolipin (tetraoctadecanoyl, n-C18:0) + Glycerol in the cytosol. stearoyl-cardiolipin synthase (EC 2.7.8.-), encoded by WUQ_RS12155 or WUQ_RS07970. MetaNetX MNXR80555.
- 2 Phosphatidylglycerol (ditetradecanoyl, n-C14:0) <=> cardiolipin (tetratetradecanoyl, n-C14:0) + Glycerol in the cytosol. myristoyl-cardiolipin synthase (EC 2.7.8.-), encoded by WUQ_RS12155 or WUQ_RS07970. MetaNetX MNXR94338.
- 2 Phosphatidylglycerol (dihexadecanoyl, n-C16:0) <=> cardiolipin (tetrahexadecanoyl, n-C16:0) + Glycerol in the cytosol. palmitoyl-cardiolipin synthase (EC 2.7.8.-), encoded by WUQ_RS07970 or WUQ_RS12155. MetaNetX MNXR80553.
- 2 Phosphatidylglycerol (12-methyl-tetradecanoyl, anteiso-C15) <=> cardiolipin (12-methyl-tetradecanoyl, anteiso-C15) + Glycerol in the cytosol. anteisopentadecanoyl-cardiolipin synthase (EC 2.7.8.-), encoded by WUQ_RS12155 or WUQ_RS07970. MetaNetX MNXR80560.
- 2 Phosphatidylglycerol (14-methyl-hexadecanoyl, anteiso-C17) <=> cardiolipin (14-methyl-hexadecanoyl, anteiso-C17) + Glycerol in the cytosol. anteisoheptadecanoyl-cardiolipin synthase (EC 2.7.8.-), encoded by WUQ_RS07970 or WUQ_RS12155. MetaNetX MNXR80557.
- 2 Phosphatidylglycerol (12-methyltridecanoyl, iso-C14) <=> cardiolipin (12-methyl-tridecanoyl, iso-C14) + Glycerol in the cytosol. isotetradecanoyl-cardiolipin synthase (EC 2.7.8.-), encoded by WUQ_RS12155 or WUQ_RS07970. MetaNetX MNXR80558.
- 2 Phosphatidylglycerol (13-methyltetradecanoyl, iso-C15) <=> cardiolipin (13-methyl-tetradecanoyl, iso-C15) + Glycerol in the cytosol. isopentadecanoyl-cardiolipin synthase (EC 2.7.8.-), encoded by WUQ_RS12155 or WUQ_RS07970. MetaNetX MNXR80559.
- 2 Phosphatidylglycerol (14-methylpentadecanoyl, iso-C16) <=> cardiolipin (14-methyl-pentadecanoyl, iso-C16) + Glycerol in the cytosol. isohexadecanoyl-cardiolipin synthase (EC 2.7.8.-), encoded by WUQ_RS07970 or WUQ_RS12155. MetaNetX MNXR80561.
- 2 Phosphatidylglycerol (15-methyl-hexadecanoyl, iso-C17) <=> cardiolipin (15-methyl-hexadecanoyl, iso-C17) + Glycerol in the cytosol. isoheptadecanoyl-cardiolipin synthase (EC 2.7.8.-), encoded by WUQ_RS12155 or WUQ_RS07970. MetaNetX MNXR80556.
- ATP + Glycerol => ADP + Glycerol 3-phosphate + H+ in the cytosol. Glycerol Kinase (EC 2.7.1.30), encoded by WUQ_RS07870. Rhea 21647; KEGG R00847; MetaNetX MNXR100348.
- Dodecanoyl-ACP (n-C12:0ACP) + Glycerol 3-phosphate => 1-acyl-sn-glycerol 3-phosphate(2-) + acyl carrier protein in the cytosol. glycerol-3-phosphate acyltransferase (C12:0) (EC 2.3.1.15), encoded by WUQ_RS07515 and WUQ_RS08140. MetaNetX MNXR55513.
- 1-acyl-sn-glycerol 3-phosphate(2-) + Dodecanoyl-ACP (n-C12:0ACP) => acyl carrier protein + 1,2-didodecanoyl-sn-glycerol 3-phosphate in the cytosol. 1-tetradecanoyl-sn-glycerol 3-phosphate O-acyltransferase (n-C12:0) (EC 2.3.1.51), encoded by WUQ_RS10300. MetaNetX MNXR68311.
- CTP + H+ + 1,2-didodecanoyl-sn-glycerol 3-phosphate => CDP-1,2-didodecanoylglycerol + Diphosphate in the cytosol. CDP-diacylglycerol synthetase (n-C12:0) (EC 2.7.7.41), encoded by WUQ_RS07680. MetaNetX MNXR68647.
- CDP-1,2-didodecanoylglycerol + Glycerol 3-phosphate => CMP + H+ + Phosphatidylglycerophosphate (didodecanoyl, n-C12:0) in the cytosol. Phosphatidylglycerol synthase (n-C12:0) (EC 2.7.8.5), encoded by WUQ_RS07790. MetaNetX MNXR69692.
- 1-acyl-sn-glycerol 3-phosphate(2-) + H2O => laurate + Glycerol 3-phosphate + H+ in the cytosol. Lysophospholipase L1 (2-acylglycerophosphotidate, n-C12:0) (EC 3.1.1.5), encoded by WUQ_RS10480 or WUQ_RS07880. MetaNetX MNXR3269.
- Glycerol 3-phosphate + Myristoyl-ACP (n-C14:0ACP) => 1-tetradecanoyl-sn-glycerol 3-phosphate + acyl carrier protein in the cytosol. glycerol-3-phosphate acyltransferase (C14:0) (EC 2.3.1.15), encoded by WUQ_RS08140 and WUQ_RS07515. MetaNetX MNXR69065.
- 1-tetradecanoyl-sn-glycerol 3-phosphate + Myristoyl-ACP (n-C14:0ACP) => acyl carrier protein + 1,2-ditetradecanoyl-sn-glycerol 3-phosphate in the cytosol. 1-tetradecanoyl-sn-glycerol 3-phosphate O-acyltransferase (n-C14:0) (EC 2.3.1.51), encoded by WUQ_RS10300. MetaNetX MNXR81582.
- 1-tetradecanoyl-sn-glycerol 3-phosphate + H2O => Glycerol 3-phosphate + H+ + tetradecanoate (n-C14:0) in the cytosol. Lysophospholipase L1 (2-acylglycerophosphotidate, n-C14:0) (EC 3.1.1.5), encoded by WUQ_RS07880 or WUQ_RS10480. MetaNetX MNXR3270.
- Glycerol 3-phosphate + cis-tetradec-7-enoyl-[acyl-carrier protein] (n-C14:1) => 1-tetradec-7-enoyl-sn-glycerol 3-phosphate + acyl carrier protein in the cytosol. glycerol-3-phosphate acyltransferase (C14:1) (EC 2.3.1.15), encoded by WUQ_RS08140 and WUQ_RS07515. MetaNetX MNXR69066.
- 1-tetradec-7-enoyl-sn-glycerol 3-phosphate + cis-tetradec-7-enoyl-[acyl-carrier protein] (n-C14:1) => acyl carrier protein + 1,2-ditetradec-7-enoyl-sn-glycerol 3-phosphate in the cytosol. 1-tetradec-7-enoyl-sn-glycerol 3-phosphate O-acyltransferase (n-C14:1) (EC 2.3.1.51), encoded by WUQ_RS10300. MetaNetX MNXR68313.
- CTP + H+ + 1,2-ditetradec-7-enoyl-sn-glycerol 3-phosphate => CDP-1,2-ditetradec-7-enoylglycerol + Diphosphate in the cytosol. CDP-diacylglycerol synthetase (n-C14:1) (EC 2.7.7.41), encoded by WUQ_RS07680. MetaNetX MNXR68649.
- CDP-1,2-ditetradec-7-enoylglycerol + Glycerol 3-phosphate => CMP + H+ + Phosphatidylglycerophosphate (ditetradec-7-enoyl, n-C14:1) in the cytosol. Phosphatidylglycerol synthase (n-C14:1) (EC 2.7.8.5), encoded by WUQ_RS07790. MetaNetX MNXR69694.
- 1-tetradec-7-enoyl-sn-glycerol 3-phosphate + H2O => Glycerol 3-phosphate + H+ + tetradecenoate (n-C14:1) in the cytosol. Lysophospholipase L1 (2-acylglycerophosphotidate, n-C14:1) (EC 3.1.1.5), encoded by WUQ_RS07880 or WUQ_RS10480. MetaNetX MNXR69333.
- Glycerol 3-phosphate + Palmitoyl-ACP (n-C16:0ACP) => 1-hexadecanoyl-sn-glycerol 3-phosphate + acyl carrier protein in the cytosol. glycerol-3-phosphate acyltransferase (C16:0) (EC 2.3.1.15), encoded by WUQ_RS07515 and WUQ_RS08140. MetaNetX MNXR69067.
- 1-hexadecanoyl-sn-glycerol 3-phosphate + Palmitoyl-CoA (n-C16:0CoA) => CoA + 1,2-dihexadecanoyl-sn-glycerol 3-phosphate in the cytosol. palmitoyl-1-acylglycerol-3-phosphate O-acyltransferase (EC 2.3.1.51), encoded by WUQ_RS10300. MetaNetX MNXR94332.
- CTP + H+ + 1,2-dihexadecanoyl-sn-glycerol 3-phosphate => CDP-1,2-dihexadecanoylglycerol + Diphosphate in the cytosol. CDP-diacylglycerol synthetase (n-C16:0) (EC 2.7.7.41), encoded by WUQ_RS07680. MetaNetX MNXR82153.
- CDP-1,2-dihexadecanoylglycerol + Glycerol 3-phosphate => CMP + H+ + Phosphatidylglycerophosphate (dihexadecanoyl, n-C16:0) in the cytosol. Phosphatidylglycerol synthase (n-C16:0) (EC 2.7.8.5), encoded by WUQ_RS07790. MetaNetX MNXR69695.
- 1-hexadecanoyl-sn-glycerol 3-phosphate + Palmitoyl-ACP (n-C16:0ACP) => acyl carrier protein + 1,2-dihexadecanoyl-sn-glycerol 3-phosphate in the cytosol. 1-hexadecanoyl-sn-glycerol 3-phosphate O-acyltransferase (n-C16:0) (EC 2.3.1.51), encoded by WUQ_RS10300. MetaNetX MNXR81583.
- 1-hexadecanoyl-sn-glycerol 3-phosphate + H2O => Glycerol 3-phosphate + H+ + Hexadecanoate (n-C16:0) in the cytosol. Lysophospholipase L1 (2-acylglycerophosphotidate, n-C16:0) (EC 3.1.1.5), encoded by WUQ_RS07880 or WUQ_RS10480. MetaNetX MNXR69334.
- Glycerol 3-phosphate + cis-hexadec-9-enoyl-[acyl-carrier protein] (n-C16:1) => 1-hexadec-9-enoyl-sn-glycerol 3-phosphate + acyl carrier protein in the cytosol. glycerol-3-phosphate acyltransferase (C16:1) (EC 2.3.1.15), encoded by WUQ_RS07515 and WUQ_RS08140. MetaNetX MNXR82925.
- 1-hexadec-9-enoyl-sn-glycerol 3-phosphate + cis-hexadec-9-enoyl-[acyl-carrier protein] (n-C16:1) => acyl carrier protein + 1,2-dihexadec-9-enoyl-sn-glycerol 3-phosphate in the cytosol. 1-hexadec-7-enoyl-sn-glycerol 3-phosphate O-acyltransferase (n-C16:1) (EC 2.3.1.51), encoded by WUQ_RS10300. MetaNetX MNXR81585.
- CTP + H+ + 1,2-dihexadec-9-enoyl-sn-glycerol 3-phosphate => CDP-1,2-dihexadec-9-enoylglycerol + Diphosphate in the cytosol. CDP-diacylglycerol synthetase (n-C16:1) (EC 2.7.7.41), encoded by WUQ_RS07680. MetaNetX MNXR68652.
- CDP-1,2-dihexadec-9-enoylglycerol + Glycerol 3-phosphate => CMP + H+ + Phosphatidylglycerophosphate (dihexadec-9-enoyl, n-C16:1) in the cytosol. Phosphatidylglycerol synthase (n-C16:1) (EC 2.7.8.5), encoded by WUQ_RS07790. MetaNetX MNXR69697.
- 1-hexadec-9-enoyl-sn-glycerol 3-phosphate + H2O => Glycerol 3-phosphate + H+ + Hexadecenoate (n-C16:1) in the cytosol. Lysophospholipase L1 (2-acylglycerophosphotidate, n-C16:1) (EC 3.1.1.5), encoded by WUQ_RS10480 or WUQ_RS07880. MetaNetX MNXR80380.
- Glycerol 3-phosphate + Octadecanoyl-ACP (n-C18:0ACP) => 1-octadecanoyl-sn-glycerol 3-phosphate + acyl carrier protein in the cytosol. glycerol-3-phosphate acyltransferase (C18:0) (EC 2.3.1.15), encoded by WUQ_RS08140 and WUQ_RS07515. MetaNetX MNXR82926.
- 1-octadecanoyl-sn-glycerol 3-phosphate + Octadecanoyl-ACP (n-C18:0ACP) => acyl carrier protein + 1,2-dioctadecanoyl-sn-glycerol 3-phosphate in the cytosol. 1-octadecanoyl-sn-glycerol 3-phosphate O-acyltransferase (n-C18:0) (EC 2.3.1.51), encoded by WUQ_RS10300. MetaNetX MNXR81586.
- H2O + 1,2-dioctadecanoyl-sn-glycerol 3-phosphate => 1,2-Diacyl-sn-glycerol (dioctadecanoyl, n-C18:0) + phosphate in the cytosol. Phosphatidate phosphatase (n-C18:0) (EC 3.1.3.4), no gene assigned. MetaNetX MNXR94236.
- 1,2-Diacyl-sn-glycerol (dioctadecanoyl, n-C18:0) + ATP => ADP + H+ + 1,2-dioctadecanoyl-sn-glycerol 3-phosphate in the cytosol. diacylglycerol kinase (n-C18:0) (EC 2.7.1.107), encoded by WUQ_RS09510. MetaNetX MNXR94183.
- 1-octadecanoyl-sn-glycerol 3-phosphate + H2O => Glycerol 3-phosphate + H+ + octadecanoate (n-C18:0) in the cytosol. Lysophospholipase L1 (2-acylglycerophosphotidate, n-C18:0) (EC 3.1.1.5), encoded by WUQ_RS07880 or WUQ_RS10480. MetaNetX MNXR69336.
- Glycerol 3-phosphate + cis-octadec-11-enoyl-[acyl-carrier protein] (n-C18:1) => 1-octadec-11-enoyl-sn-glycerol 3-phosphate + acyl carrier protein in the cytosol. glycerol-3-phosphate acyltransferase (C18:1) (EC 2.3.1.15), encoded by WUQ_RS08140 and WUQ_RS07515. MetaNetX MNXR82928.
- 1-octadec-11-enoyl-sn-glycerol 3-phosphate + cis-octadec-11-enoyl-[acyl-carrier protein] (n-C18:1) => acyl carrier protein + 1,2-dioctadec-11-enoyl-sn-glycerol 3-phosphate in the cytosol. 1-octadec-7-enoyl-sn-glycerol 3-phosphate O-acyltransferase (n-C18:1) (EC 2.3.1.51), encoded by WUQ_RS10300. MetaNetX MNXR81588.
- CTP + H+ + 1,2-dioctadec-11-enoyl-sn-glycerol 3-phosphate => CDP-1,2-dioctadec-11-enoylglycerol + Diphosphate in the cytosol. CDP-diacylglycerol synthetase (n-C18:1) (EC 2.7.7.41), encoded by WUQ_RS07680. MetaNetX MNXR68654.
- CDP-1,2-dioctadec-11-enoylglycerol + Glycerol 3-phosphate => CMP + H+ + Phosphatidylglycerophosphate (dioctadec-11-enoyl, n-C18:1) in the cytosol. Phosphatidylglycerol synthase (n-C18:1) (EC 2.7.8.5), encoded by WUQ_RS07790. MetaNetX MNXR69699.
- 1-octadec-11-enoyl-sn-glycerol 3-phosphate + H2O => Glycerol 3-phosphate + H+ + octadecenoate (n-C18:1) in the cytosol. Lysophospholipase L1 (2-acylglycerophosphotidate, n-C18:1) (EC 3.1.1.5), encoded by WUQ_RS07880 or WUQ_RS10480. MetaNetX MNXR69337.
- fa4coa,Anteiso-C15:0 CoA Anteisopentadecanoyl-CoA + Glycerol 3-phosphate + H+ => 1-anteisopentadecanoyl-sn-glycerol 3-phosphate (12-methyl-tetradecanoyl, anteiso-C15) + CoA in the cytosol. anteisopentadecanoyl-glycerol-3-phosphate O-acyltransferase (EC 2.3.1.15), encoded by WUQ_RS07515 and WUQ_RS08140. MetaNetX MNXR28666.
- 1-anteisopentadecanoyl-sn-glycerol 3-phosphate (12-methyl-tetradecanoyl, anteiso-C15) + fa4coa,Anteiso-C15:0 CoA Anteisopentadecanoyl-CoA => CoA + H+ + 1,2-dianteisopentadecanoyl-sn-glycerol 3-phosphate (12-methyl-tetradecanoyl, anteiso-C15) in the cytosol. anteisopentadecanoyl-1-acylglycerol-3-phosphate O-acyltransferase (EC 2.3.1.51), encoded by WUQ_RS10300. MetaNetX MNXR28675.
- CTP + H+ + 1,2-dianteisopentadecanoyl-sn-glycerol 3-phosphate (12-methyl-tetradecanoyl, anteiso-C15) => CDP-1,2-dianteisopentadecanoylglycerol (12-methyl-tetradecanoyl, anteiso-C15) + Diphosphate in the cytosol. anteisopentadecanoyl-phosphatidate cytidylyltransferase (EC 2.7.7.41), encoded by WUQ_RS07680. MetaNetX MNXR80505.
- CDP-1,2-dianteisopentadecanoylglycerol (12-methyl-tetradecanoyl, anteiso-C15) + Glycerol 3-phosphate => CMP + H+ + Phosphatidylglycerophosphate (12-methyl-tetradecanoyl, anteiso-C15) in the cytosol. anteisopentadecanoyl-CDPdiacylglycerolsn-glycerol-3-phosphate 3-phosphatidyltransferase (EC 2.7.8.5), encoded by WUQ_RS07790. MetaNetX MNXR28720.
- fa12coa,Anteiso-C17:0 CoA Anteisoheptadecanoyl-CoA + Glycerol 3-phosphate => 1-anteisoheptadecanoyl-sn-glycerol 3-phosphate (14-methyl-hexadecanoyl, anteiso-C17) + CoA in the cytosol. anteisoheptadecanoyl-glycerol-3-phosphate O-acyltransferase (EC 2.3.1.15), encoded by WUQ_RS07515 and WUQ_RS08140. MetaNetX MNXR28663.
- 1-anteisoheptadecanoyl-sn-glycerol 3-phosphate (14-methyl-hexadecanoyl, anteiso-C17) + fa12coa,Anteiso-C17:0 CoA Anteisoheptadecanoyl-CoA => CoA + 1,2-dianteisoheptadecanoyl-sn-glycerol 3-phosphate (14-methyl-hexadecanoyl, anteiso-C17) in the cytosol. anteisoheptadecanoyl-1-acylglycerol-3-phosphate O-acyltransferase (EC 2.3.1.51), encoded by WUQ_RS10300. MetaNetX MNXR28671.
- CTP + H+ + 1,2-dianteisoheptadecanoyl-sn-glycerol 3-phosphate (14-methyl-hexadecanoyl, anteiso-C17) => CDP-1,2-dianteisoheptadecanoylglycerol (14-methyl-hexadecanoyl, anteiso-C17) + Diphosphate in the cytosol. anteisoheptadecanoyl-phosphatidate cytidylyltransferase (EC 2.7.7.41), encoded by WUQ_RS07680. MetaNetX MNXR80502.
- CDP-1,2-dianteisoheptadecanoylglycerol (14-methyl-hexadecanoyl, anteiso-C17) + Glycerol 3-phosphate => CMP + H+ + Phosphatidylglycerophosphate (14-methyl-hexadecanoyl, anteiso-C17) in the cytosol. anteisoheptadecanoyl-CDPdiacylglycerolsn-glycerol-3-phosphate 3-phosphatidyltransferase (EC 2.7.8.5), encoded by WUQ_RS07790. MetaNetX MNXR28717.
- H2O + Phosphatidylglycerophosphate (14-methyl-hexadecanoyl, anteiso-C17) => Phosphatidylglycerol (14-methyl-hexadecanoyl, anteiso-C17) + phosphate in the cytosol. anteisoheptadecanoyl-Phosphatidylglycerophosphate phosphohydrolase (EC 3.1.3.27), no gene assigned. MetaNetX MNXR28723.
- CDP-1,2-dianteisoheptadecanoylglycerol (14-methyl-hexadecanoyl, anteiso-C17) + L-serine => CMP + H+ + Phosphatidylserine (14-methyl-hexadecanoyl, anteiso-C17) in the cytosol. anteisoheptadecanoyl-CDPdiacylglycerol-serine O-phosphatidyltransferase (EC 2.7.8.8), no gene assigned. MetaNetX MNXR28684.
- H+ + Phosphatidylserine (14-methyl-hexadecanoyl, anteiso-C17) => CO2 + Phosphatidylethanolamine (14-methyl-hexadecanoyl, anteiso-C17) in the cytosol. anteisoheptadecanoyl-phosphatidylserine decarboxylase (EC 4.1.1.65), no gene assigned. MetaNetX MNXR28690.
- H2O + 1,2-dianteisoheptadecanoyl-sn-glycerol 3-phosphate (14-methyl-hexadecanoyl, anteiso-C17) => 1,2-Dianteisoheptadecanoyl-sn-glycerol + phosphate in the cytosol. anteisoheptadecanoyl-phosphatidic acid phosphatase (EC 3.1.3.4), no gene assigned. MetaNetX MNXR28696.
- 1,2-Dianteisoheptadecanoyl-sn-glycerol + UDPglucose <=> H+ + Monoglucosyl-1,2 dianteisoheptadecanoylglycerol + UDP in the cytosol. anteisoheptadecanoyl-UDP-glucosyltransferase (monoglucosyl), encoded by WUQ_RS06475. MetaNetX MNXR80529.
- Monoglucosyl-1,2 dianteisoheptadecanoylglycerol + UDPglucose <=> Diglucosyl-1,2 dianteisoheptadecanoylglycerol + H+ + UDP in the cytosol. anteisoheptadecanoyl-UDP-glucosyltransferase (diglucosyl), encoded by WUQ_RS06475. MetaNetX MNXR80520.
- 1,2-Dianteisoheptadecanoyl-sn-glycerol + ATP => ADP + H+ + 1,2-dianteisoheptadecanoyl-sn-glycerol 3-phosphate (14-methyl-hexadecanoyl, anteiso-C17) in the cytosol. anteisoheptadecanoyl-Diacylglycerol kinase (EC 2.7.1.107), encoded by WUQ_RS09510. MetaNetX MNXR28711.
- Glycerol 3-phosphate + H+ + fa1coa,Iso-C14:0 CoA Isotetradecanoyl-CoA => 1-isotetradecanoyl-sn-glycerol 3-phosphate (12-methyl-tridecanoyl, iso-C14) + CoA in the cytosol. isotetradecanoyl-glycerol-3-phosphate O-acyltransferase (EC 2.3.1.15), encoded by WUQ_RS07515 and WUQ_RS08140. MetaNetX MNXR28664.
- 1-isotetradecanoyl-sn-glycerol 3-phosphate (12-methyl-tridecanoyl, iso-C14) + fa1coa,Iso-C14:0 CoA Isotetradecanoyl-CoA => CoA + H+ + 1,2-diisotetradecanoyl-sn-glycerol 3-phosphate (12-methyl-tridecanoyl, iso-C14) in the cytosol. isotetradecanoyl-1-acylglycerol-3-phosphate O-acyltransferase (EC 2.3.1.51), encoded by WUQ_RS10300. MetaNetX MNXR28673.
- CTP + H+ + 1,2-diisotetradecanoyl-sn-glycerol 3-phosphate (12-methyl-tridecanoyl, iso-C14) => CDP-1,2-diisotetradecanoylglycerol (12-methyl-tridecanoyl, iso-C14) + Diphosphate in the cytosol. isotetradecanoyl-phosphatidate cytidylyltransferase (EC 2.7.7.41), encoded by WUQ_RS07680. MetaNetX MNXR80503.

Subsystem: Glycerophospholipid metabolism